Serine Biosynthesis in Bifidobacterium longum NCC2705
Subsystem of Bifidobacterium longum NCC2705 SEED model (ModelSEED/ProjectNotebooks), a genome-scale metabolic model of Bifidobacterium longum NCC2705. It holds 3 reactions and 3 genes.

1. 3-Phospho-D-glycerate:NAD+ 2-oxidoreductase (rxn01101), EC 1.1.1.95
   NAD + 3-Phosphoglycerate ⇌ NADH + H+ + 3-Phosphonooxypyruvate  (cytosol)
   Genes: peg.1244

2. 3-Phosphoserine:2-oxoglutarate aminotransferase (rxn02914), EC 2.6.1.52
   2-Oxoglutarate + phosphoserine ⇌ L-Glutamate + 3-Phosphonooxypyruvate  (cytosol)
   Genes: peg.1577

3. L-O-Phosphoserine phosphohydrolase (rxn00420), EC 3.1.3.3
   H2O + phosphoserine → Phosphate + L-Serine + H+  (cytosol)
   Genes: peg.1706